NausubeliERTm2 (maureencarey/paradigm): Cell Envelope Biosynthesis
Organism: an organism or community that the file does not name
15 reactions and 6 genes.
The model file names no subsystems; reactions are grouped by the subsystem or pathway that their identifiers have in BiGG, VMH, KEGG or MetaCyc, so a group may be only a fragment of its pathway.

reaction | equation | compartment | EC | gene rule | PMID
Acyl-[acyl-carrier-protein] synthetase  (n-C18:1) | Acyl carrier protein + ATP + Octadecenoate (n-C18:1) → AMP + Cis-octadec-11-enoyl-[acyl-carrier protein] (n-C18:1) + Diphosphate | cytosol | - | NERG_02008-t26_1-p1 | -
Acyl-[acyl-carrier-protein] synthetase  (n-C18:0) | Acyl carrier protein + ATP + Octadecanoate (n-C18:0) → AMP + Octadecanoyl-ACP (n-C18:0ACP) + Diphosphate | cytosol | 6.2.1.20 | NERG_02008-t26_1-p1 | -
Acyl-[acyl-carrier-protein] synthetase  (n-C8:0) | Acyl carrier protein + ATP + Octanoate (n-C8:0) → AMP + Octanoyl-ACP (n-C8:0ACP) + Diphosphate | cytosol | 6.2.1. | NERG_02008-t26_1-p1 | -
Mannose-1-phosphate guanylyltransferase (GDP) | GDP + H+ + D-Mannose 1-phosphate → GDP-D-mannose + Phosphate | cytosol | 2.7.7.22 | NERG_02019-t26_1-p1 | -
Acyl-[acyl-carrier-protein] synthetase (n-C14:0) | Acyl carrier protein + ATP + Tetradecanoate (n-C14:0) → AMP + Myristoyl-ACP (n-C14:0ACP) + Diphosphate | cytosol | 6.2.1.20 | NERG_02008-t26_1-p1 | -
Acyl-[acyl-carrier-protein] synthetase  (n-C16:0) | Acyl carrier protein + ATP + Hexadecanoate (n-C16:0) → AMP + Palmitoyl-ACP (n-C16:0ACP) + Diphosphate | cytosol | 6.2.1.20 | NERG_02008-t26_1-p1 | -
Acyl-[acyl-carrier-protein] synthetase  (n-C16:1) | Acyl carrier protein + ATP + Hexadecenoate (n-C16:1) → AMP + Cis-hexadec-9-enoyl-[acyl-carrier protein] (n-C16:1) + Diphosphate | cytosol | - | NERG_02008-t26_1-p1 | -
Acyl-[acyl-carrier-protein] synthetase  (n-C12:0) | Acyl carrier protein + ATP + Dodecanoate (n-C12:0) → AMP + Dodecanoyl-ACP (n-C12:0ACP) + Diphosphate | cytosol | 6.2.1. | NERG_02008-t26_1-p1 | -
UTP-glucose-1-phosphate uridylyltransferase (irreversible) | D-Glucose 1-phosphate + H+ + UTP → Diphosphate + UDPglucose | cytosol | 2.7.7.64, 2.7.7.9 | NERG_01403-t26_1-p1 or NERG_02019-t26_1-p1 | -
Glucose-1-phosphate thymidylyltransferase | DTTP + D-Glucose 1-phosphate + H+ → DTDPglucose + Diphosphate | cytosol | 2.7.7.24 | NERG_02019-t26_1-p1 | -
Phosphoglucosamine mutase | D-Glucosamine 1-phosphate → D-Glucosamine 6-phosphate | cytosol | 5.4.2.10 | NERG_01945-t26_1-p1 | -
UDP-N-acetylglucosamine diphosphorylase | N-Acetyl-D-glucosamine 1-phosphate + H+ + UTP → Diphosphate + UDP-N-acetyl-D-glucosamine | cytosol | 2.7.7.23 | NERG_00052-t26_1-p1 | -
Acyl-[acyl-carrier-protein] synthetase  (n-C14:1) | Acyl carrier protein + ATP + Tetradecenoate (n-C14:1) → AMP + Diphosphate + Cis-tetradec-7-enoyl-[acyl-carrier protein] (n-C14:1) | cytosol | 6.2.1.20 | NERG_02008-t26_1-p1 | -
Acyl-[acyl-carrier-protein] synthetase  (n-C10:0) | Acyl carrier protein + ATP + Decanoate (n-C10:0) → AMP + Decanoyl-ACP (n-C10:0ACP) + Diphosphate | cytosol | 6.2.1.20 | NERG_02008-t26_1-p1 | -
Glutamine-fructose-6-phosphate transaminase | D-Fructose 6-phosphate + L-Glutamine → D-Glucosamine 6-phosphate + L-Glutamate | cytosol | 2.6.1.16 | NERG_02116-t26_1-p1 | -